One subsystem of iJO1366_ENGINEERED (hscotthinton/COBRApy-based_Metabolic_Modeling_Course), a genome-scale metabolic model of Escherichia coli str. K-12 substr. MG1655: 296 reactions and 7 genes (part 2 of 2).

- Oxidized glutathione [extracellular] <=> Oxidized glutathione [periplasm]. glutathione (ox) transport via diffusion (extracellular to periplasm), encoded by phoE [b0241] or ompF [b0929] or ompN [b1377] or ompC [b2215].
- Reduced glutathione [extracellular] <=> Reduced glutathione [periplasm]. glutathione transport via diffusion (extracellular to periplasm), encoded by phoE [b0241] or ompF [b0929] or ompN [b1377] or ompC [b2215].
- GTP [extracellular] <=> GTP [periplasm]. GTP transport via diffusion (extracellular to periplasm), encoded by phoE [b0241] or ompF [b0929] or ompN [b1377] or ompC [b2215].
- Hydrogen peroxide [extracellular] <=> Hydrogen peroxide [periplasm]. hydrogen peroxide transport via diffusion (external), encoded by phoE [b0241] or ompF [b0929] or ompN [b1377] or ompC [b2215].
- H2O [extracellular] <=> H2O [periplasm]. H2O transport via diffusion (extracellular to periplasm), encoded by ompA [b0957] or ompL [b3875] or ompC [b2215] or phoE [b0241] or ompG [b1319] or ompN [b1377] or ompF [b0929] (can also be spontaneous).
- Hydrogen sulfide [extracellular] <=> Hydrogen sulfide [periplasm]. h2s transport via diffusion (extracellular to periplasm), encoded by phoE [b0241] or ompF [b0929] or ompN [b1377] or ompC [b2215].
- H2 [extracellular] <=> H2 [periplasm]. hydrogen transport via diffusion (extracellular to periplasm), encoded by phoE [b0241] or ompF [b0929] or ompN [b1377] or ompC [b2215].
- 3-hydroxycinnamic acid [extracellular] <=> 3-hydroxycinnamic acid [periplasm]. 3-hydroxycinnamic acid transport via diffusion (extracellular to periplasm), encoded by phoE [b0241] or ompF [b0929] or ompN [b1377] or ompC [b2215].
- Hg2+ [extracellular] <=> Hg2+ [periplasm]. mercury (Hg+2) transport via diffusion (extracellular to periplasm), encoded by phoE [b0241] or ompF [b0929] or ompN [b1377] or ompC [b2215].
- L-Histidine [extracellular] <=> L-Histidine [periplasm]. L-histidine transport via diffusion (extracellular to periplasm), encoded by phoE [b0241] or ompF [b0929] or ompN [b1377] or ompC [b2215].
- L-Homoserine [extracellular] <=> L-Homoserine [periplasm]. L-homoserine transport via diffusion (extracellular to periplasm), encoded by phoE [b0241] or ompF [b0929] or ompN [b1377] or ompC [b2215].
- 3-(3-hydroxy-phenyl)propionate [extracellular] <=> 3-(3-hydroxy-phenyl)propionate [periplasm]. 3-(3-hydroxyphenyl)propionate transport via diffusion (extracellular to periplasm), encoded by ompF [b0929] or ompN [b1377] or ompC [b2215] or phoE [b0241].
- Hexanoate (n-C6:0) [extracellular] <=> Hexanoate (n-C6:0) [periplasm]. Hexanoate transport via diffusion (extracellular to periplasm), encoded by ompC [b2215] or phoE [b0241] or ompF [b0929] or ompN [b1377].
- Hypoxanthine [extracellular] <=> Hypoxanthine [periplasm]. Hypoxanthine transport via diffusion (extracellular to periplasm), encoded by phoE [b0241] or ompF [b0929] or ompN [b1377] or ompC [b2215].
- H+ [extracellular] <=> H+ [periplasm]. proton transport via diffusion (extracellular to periplasm), encoded by ompF [b0929] or ompN [b1377] or ompC [b2215] or phoE [b0241].
- L-Idonate [extracellular] <=> L-Idonate [periplasm]. L-idonate transport via diffusion (extracellular to periplasm), encoded by phoE [b0241] or ompF [b0929] or ompN [b1377] or ompC [b2215].
- L-Isoleucine [extracellular] <=> L-Isoleucine [periplasm]. L-isoleucine transport via diffusion (extracellular to periplasm), encoded by phoE [b0241] or ompF [b0929] or ompN [b1377] or ompC [b2215].
- IMP [extracellular] <=> IMP [periplasm]. IMP transport via diffusion (extracellular to periplasm), encoded by phoE [b0241] or ompF [b0929] or ompN [b1377] or ompC [b2215].
- Indole [extracellular] <=> Indole [periplasm]. Indole transport via diffusion (extracellular to periplasm), encoded by phoE [b0241] or ompF [b0929] or ompN [b1377] or ompC [b2215].
- myo-Inositol [extracellular] <=> myo-Inositol [periplasm]. inositol transport via diffusion (extracellular to periplasm), encoded by phoE [b0241] or ompF [b0929] or ompN [b1377] or ompC [b2215].
- Isethionic acid [extracellular] <=> Isethionic acid [periplasm]. isethionate transport via diffusion (extracellular to periplasm), encoded by phoE [b0241] or ompF [b0929] or ompN [b1377] or ompC [b2215].
- potassium [extracellular] <=> potassium [periplasm]. potassium transport via diffusion (extracellular to periplasm), encoded by phoE [b0241] or ompF [b0929] or ompN [b1377] or ompC [b2215].
- L-Lactate [extracellular] <=> L-Lactate [periplasm]. L-lactate transport via diffusion (extracellular to periplasm), encoded by ompF [b0929] or ompN [b1377] or ompC [b2215] or phoE [b0241].
- L-alanine-D-glutamate [extracellular] <=> L-alanine-D-glutamate [periplasm]. L-alanyl-D-glutamate transport via diffusion (extracellular to periplasm), encoded by ompC [b2215] or ompN [b1377] or phoE [b0241] or ompF [b0929].
- L-alanine-L-glutamate [extracellular] <=> L-alanine-L-glutamate [periplasm]. L-alanyl-L-glutamate transport via diffusion (extracellular to periplasm), encoded by ompC [b2215] or ompN [b1377] or phoE [b0241] or ompF [b0929].
- Lactose [extracellular] <=> Lactose [periplasm]. Lactose transport via diffusion (extracellular to periplasm), encoded by phoE [b0241] or ompF [b0929] or ompN [b1377] or ompC [b2215].
- L-Leucine [extracellular] <=> L-Leucine [periplasm]. L-leucine transport via diffusion (extracellular to periplasm), encoded by phoE [b0241] or ompF [b0929] or ompN [b1377] or ompC [b2215].
- Lipoate [extracellular] <=> Lipoate [periplasm]. lipoate transport via diffusion (extracellular to periplasm), encoded by ompN [b1377] or ompC [b2215] or ompF [b0929] or phoE [b0241].
- L-Lysine [extracellular] <=> L-Lysine [periplasm]. L-lysine transport via diffusion (extracellular to periplasm), encoded by phoE [b0241] or ompF [b0929] or ompN [b1377] or ompC [b2215].
- L-Lyxose [extracellular] <=> L-Lyxose [periplasm]. L-Lyxose transport via diffusion (extracellular to periplasm), encoded by phoE [b0241] or ompF [b0929] or ompN [b1377] or ompC [b2215].
- D-Malate [extracellular] <=> D-Malate [periplasm]. D-Malate transport via diffusion (extracellular to periplasm), encoded by ompC [b2215] or ompN [b1377] or phoE [b0241] or ompF [b0929].
- L-Malate [extracellular] <=> L-Malate [periplasm]. Malate transport via diffusion (extracellular to periplasm), encoded by phoE [b0241] or ompF [b0929] or ompN [b1377] or ompC [b2215].
- D-Mannose 6-phosphate [extracellular] <=> D-Mannose 6-phosphate [periplasm]. Mannose 6-phosphate transport via diffusion (extracellular to periplasm), encoded by phoE [b0241] or ompF [b0929] or ompN [b1377] or ompC [b2215].
- 2(alpha-D-Mannosyl)-D-glycerate [extracellular] <=> 2(alpha-D-Mannosyl)-D-glycerate [periplasm]. 2-O-alpha-mannosyl-D-glycerate transport via diffusion (extracellular to periplasm), encoded by phoE [b0241] or ompF [b0929] or ompN [b1377] or ompC [b2215].
- D-Mannose [extracellular] <=> D-Mannose [periplasm]. D-mannose transport via diffusion (extracellular to periplasm), encoded by phoE [b0241] or ompF [b0929] or ompN [b1377] or ompC [b2215].
- Melibiose [extracellular] <=> Melibiose [periplasm]. melibiose transport via diffusion (extracellular to periplasm), encoded by phoE [b0241] or ompF [b0929] or ompN [b1377] or ompC [b2215].
- Methanol [extracellular] <=> Methanol [periplasm]. Methanol transport via diffusion (extracellular to periplasm), encoded by ompN [b1377] or ompF [b0929] or ompC [b2215] or phoE [b0241].
- D-Methionine [extracellular] <=> D-Methionine [periplasm]. D-methionine transport via diffusion (extracellular to periplasm), encoded by phoE [b0241] or ompF [b0929] or ompN [b1377] or ompC [b2215].
- L-Methionine Sulfoxide [extracellular] <=> L-Methionine Sulfoxide [periplasm]. L-methionine S-oxide diffusion (extracellular), encoded by phoE [b0241] or ompF [b0929] or ompN [b1377] or ompC [b2215].
- L-methionine-R-sulfoxide [extracellular] <=> L-methionine-R-sulfoxide [periplasm]. L-methionine R-oxide diffusion (extracellular), encoded by phoE [b0241] or ompF [b0929] or ompN [b1377] or ompC [b2215].
- L-Methionine [extracellular] <=> L-Methionine [periplasm]. L-methionine transport via diffusion (extracellular to periplasm), encoded by phoE [b0241] or ompF [b0929] or ompN [b1377] or ompC [b2215].
- magnesium [extracellular] <=> magnesium [periplasm]. magnesium (Mg+2) transport via diffusion (extracellular to periplasm), encoded by phoE [b0241] or ompF [b0929] or ompN [b1377] or ompC [b2215].
- minocycline [extracellular] <=> minocycline [periplasm]. Minocycline transport via diffusion (extracellular to periplasm), encoded by ompN [b1377] or ompC [b2215] or ompF [b0929] or phoE [b0241].
- S-Methyl-L-methionine [extracellular] <=> S-Methyl-L-methionine [periplasm]. S-methyl-L-methionine transport via diffusion (extracellular to periplasm), encoded by phoE [b0241] or ompF [b0929] or ompN [b1377] or ompC [b2215].
- D-Mannitol [extracellular] <=> D-Mannitol [periplasm]. mannitol transport via diffusion (extracellular to periplasm), encoded by phoE [b0241] or ompF [b0929] or ompN [b1377] or ompC [b2215].
- Mn2+ [extracellular] <=> Mn2+ [periplasm]. Manganese (Mn+2) transport via diffusion (extracellular to periplasm), encoded by phoE [b0241] or ompF [b0929] or ompN [b1377] or ompC [b2215].
- Molybdate [extracellular] <=> Molybdate [periplasm]. molybdate transport via diffusion (extracellular to periplasm), encoded by phoE [b0241] or ompF [b0929] or ompN [b1377] or ompC [b2215].
- methanesulfonate [extracellular] <=> methanesulfonate [periplasm]. methanesulfonate transport via diffusion (extracellular to periplasm), encoded by phoE [b0241] or ompF [b0929] or ompN [b1377] or ompC [b2215].
- Nitrous oxide [extracellular] <=> Nitrous oxide [periplasm]. nitrious oxide transport via diffusion (extracellular to periplasm), encoded by phoE [b0241] or ompF [b0929] or ompN [b1377] or ompC [b2215].
- Nicotinate [extracellular] <=> Nicotinate [periplasm]. Nicotinic acid transport via diffusion (extracellular to periplasm), encoded by phoE [b0241] or ompF [b0929] or ompN [b1377] or ompC [b2215].
- Sodium [extracellular] <=> Sodium [periplasm]. sodium transport via diffusion (extracellular to periplasm), encoded by phoE [b0241] or ompF [b0929] or ompN [b1377] or ompC [b2215].
- Ammonium [extracellular] <=> Ammonium [periplasm]. ammonia transport via diffusion (extracellular to periplasm), encoded by phoE [b0241] or ompF [b0929] or ompN [b1377] or ompC [b2215].
- nickel [extracellular] <=> nickel [periplasm]. nickel transport via diffusion (extracellular to periplasm), encoded by phoE [b0241] or ompF [b0929] or ompN [b1377] or ompC [b2215].
- NMN [extracellular] <=> NMN [periplasm]. NMN transport via diffusion (extracellular to periplasm), encoded by phoE [b0241] or ompF [b0929] or ompN [b1377] or ompC [b2215].
- Nitrite [extracellular] <=> Nitrite [periplasm]. nitrite transport via diffusion (extracellular to periplasm), encoded by phoE [b0241] or ompF [b0929] or ompN [b1377] or ompC [b2215].
- Nitrate [extracellular] <=> Nitrate [periplasm]. nitrate transport via diffusion (extracellular to periplasm), encoded by ompN [b1377] or phoE [b0241] or ompF [b0929] or ompC [b2215].
- Nitric oxide [extracellular] <=> Nitric oxide [periplasm]. nitric oxide transport via diffusion (extracellular to periplasm), encoded by phoE [b0241] or ompF [b0929] or ompN [b1377] or ompC [b2215].
- Superoxide anion [extracellular] <=> Superoxide anion [periplasm]. superoxide anion transport via diffusion (extracellular to periplasm), encoded by ompN [b1377] or ompC [b2215] or phoE [b0241] or ompF [b0929].
- O2 [extracellular] <=> O2 [periplasm]. oxygen transport via diffusion (extracellular to periplasm), encoded by phoE [b0241] or ompF [b0929] or ompN [b1377] or ompC [b2215].
- octanoate (n-C8:0) [extracellular] <=> octanoate (n-C8:0) [periplasm]. Octanoate transport via diffusion (extracellular to periplasm), encoded by phoE [b0241] or ompF [b0929] or ompN [b1377] or ompC [b2215].
- Ornithine [extracellular] <=> Ornithine [periplasm]. ornithine transport via diffusion (extracellular to periplasm), encoded by phoE [b0241] or ompF [b0929] or ompN [b1377] or ompC [b2215].
- Orotate [extracellular] <=> Orotate [periplasm]. Orotate transport via diffusion (extracellular to periplasm), encoded by ompC [b2215] or ompN [b1377] or ompF [b0929] or phoE [b0241].
- Phenylacetaldehyde [extracellular] <=> Phenylacetaldehyde [periplasm]. phenethylacetaldehyde transport via diffusion (extracellular to periplasm), encoded by phoE [b0241] or ompF [b0929] or ompN [b1377] or ompC [b2215].
- Phenethylamine [extracellular] <=> Phenethylamine [periplasm]. phenethylamine transport via diffusion (extracellular to periplasm), encoded by phoE [b0241] or ompF [b0929] or ompN [b1377] or ompC [b2215].
- L-Phenylalanine [extracellular] <=> L-Phenylalanine [periplasm]. L-phenylalanine transport via diffusion (extracellular to periplasm), encoded by phoE [b0241] or ompF [b0929] or ompN [b1377] or ompC [b2215].
- Phosphate [extracellular] <=> Phosphate [periplasm]. phosphate transport via diffusion (extracellular to periplasm), encoded by phoE [b0241] or ompF [b0929] or ompN [b1377] or ompC [b2215].
- (R)-Pantothenate [extracellular] <=> (R)-Pantothenate [periplasm]. Pantothenate transport via diffusion (extracellular to periplasm), encoded by phoE [b0241] or ompF [b0929] or ompN [b1377] or ompC [b2215].
- Propanal [extracellular] <=> Propanal [periplasm]. propanal transport via diffusion (extracellular to periplasm), encoded by phoE [b0241] or ompF [b0929] or ompN [b1377] or ompC [b2215].
- Propionate (n-C3:0) [extracellular] <=> Propionate (n-C3:0) [periplasm]. propionate transport via diffusion, encoded by ompN [b1377] or ompF [b0929] or ompC [b2215] or phoE [b0241].
- Phenylpropanoate [extracellular] <=> Phenylpropanoate [periplasm]. 3-phenylpropionate transport via diffusion (extracellular to periplasm), encoded by phoE [b0241] or ompF [b0929] or ompN [b1377] or ompC [b2215].
- Phosphonate [extracellular] <=> Phosphonate [periplasm]. Phosphonate transport via diffusion (extracellular to periplasm), encoded by phoE [b0241] or ompF [b0929] or ompN [b1377] or ompC [b2215].
- L-Prolinylglycine [extracellular] <=> L-Prolinylglycine [periplasm]. L-Prolinylglycine transport via diffusion (extracellular to periplasm), encoded by phoE [b0241] or ompF [b0929] or ompN [b1377] or ompC [b2215].
- L-Proline [extracellular] <=> L-Proline [periplasm]. L-proline transport via diffusion (extracellular to periplasm), encoded by ompN [b1377] or ompC [b2215] or phoE [b0241] or ompF [b0929].
- psicoselysine [extracellular] <=> psicoselysine [periplasm]. psicoselysine transporter via diffusion (extracellular), encoded by ompC [b2215] or ompN [b1377] or phoE [b0241] or ompF [b0929].
- O-Phospho-L-serine [extracellular] <=> O-Phospho-L-serine [periplasm]. phospho-L-serine transport via diffusion (extracellular to periplasm), encoded by phoE [b0241] or ompF [b0929] or ompN [b1377] or ompC [b2215].
- Putrescine [extracellular] <=> Putrescine [periplasm]. putrescine transport via diffusion (extracellular to periplasm), encoded by phoE [b0241] or ompF [b0929] or ompN [b1377] or ompC [b2215].
- Pyridoxamine [extracellular] <=> Pyridoxamine [periplasm]. pyridoxamine transport via diffusion (extracellular), encoded by ompC [b2215] or ompF [b0929] or ompN [b1377] or phoE [b0241].
- Pyridoxine [extracellular] <=> Pyridoxine [periplasm]. pyridoxine transport via diffusion (extracellular), encoded by ompC [b2215] or ompF [b0929] or ompN [b1377] or phoE [b0241].
- Pyridoxal [extracellular] <=> Pyridoxal [periplasm]. pyridoxal transport via diffusion (extracellular), encoded by ompC [b2215] or ompF [b0929] or ompN [b1377] or phoE [b0241].
- Pyruvate [extracellular] <=> Pyruvate [periplasm]. pyruvate transport via diffusion (extracellular to periplasm), encoded by phoE [b0241] or ompF [b0929] or ompN [b1377] or ompC [b2215].
- Quinate [extracellular] <=> Quinate [periplasm]. Quinate transport via diffusion (extracellular to periplasm), encoded by ompC [b2215] or ompN [b1377] or phoE [b0241] or ompF [b0929].
- alpha-D-Ribose 5-phosphate [extracellular] <=> alpha-D-Ribose 5-phosphate [periplasm]. Ribose 5-phosphate transport via diffusion (extracellular to periplasm), encoded by phoE [b0241] or ompF [b0929] or ompN [b1377] or ompC [b2215].
- D-Ribose [extracellular] <=> D-Ribose [periplasm]. ribose transport via diffusion (extracellular to periplasm), encoded by phoE [b0241] or ompF [b0929] or ompN [b1377] or ompC [b2215].
- L-Rhamnose [extracellular] <=> L-Rhamnose [periplasm]. L-rhamnose transport via diffusion (extracellular to periplasm), encoded by ompC [b2215] or phoE [b0241] or ompF [b0929] or ompN [b1377].
- D-Sorbitol [extracellular] <=> D-Sorbitol [periplasm]. D-sorbitol transport via diffusion (extracellular to periplasm), encoded by phoE [b0241] or ompF [b0929] or ompN [b1377] or ompC [b2215].
- Selenate [extracellular] <=> Selenate [periplasm]. selenate transport via diffusion (extracellular to periplasm), encoded by ompN [b1377] or ompF [b0929] or ompC [b2215] or phoE [b0241].
- L-Serine [extracellular] <=> L-Serine [periplasm]. L-serine transport via diffusion (extracellular to periplasm), encoded by phoE [b0241] or ompF [b0929] or ompN [b1377] or ompC [b2215].
- Shikimate [extracellular] <=> Shikimate [periplasm]. shikimate transport via diffusion (extracellular to periplasm), encoded by phoE [b0241] or ompF [b0929] or ompN [b1377] or ompC [b2215].
- selenite [extracellular] <=> selenite [periplasm]. selenite transport via diffusion (extracellular to periplasm), encoded by ompN [b1377] or ompF [b0929] or ompC [b2215] or phoE [b0241].
- sulfur dioxide [extracellular] <=> sulfur dioxide [periplasm]. SO2 transport via diffusion (extracellular to periplasm), encoded by phoE [b0241] or ompF [b0929] or ompN [b1377] or ompC [b2215].
- Sulfite [extracellular] <=> Sulfite [periplasm]. sulfite transport via diffusion (extracellular to periplasm), encoded by phoE [b0241] or ompF [b0929] or ompN [b1377] or ompC [b2215].
- Sulfate [extracellular] <=> Sulfate [periplasm]. sulfate transport via diffusion (extracellular to periplasm), encoded by phoE [b0241] or ompF [b0929] or ompN [b1377] or ompC [b2215].
- Spermidine [extracellular] <=> Spermidine [periplasm]. spermidine transport via diffusion (extracellular to periplasm), encoded by phoE [b0241] or ompF [b0929] or ompN [b1377] or ompC [b2215].
- Succinate [extracellular] <=> Succinate [periplasm]. succinate transport via diffusion (extracellular to periplasm), encoded by phoE [b0241] or ompF [b0929] or ompN [b1377] or ompC [b2215].
- Sucrose [extracellular] <=> Sucrose [periplasm]. sucrose transport transport via diffusion (extracellular to periplasm), encoded by phoE [b0241] or ompF [b0929] or ompN [b1377] or ompC [b2215].
- sulfoacetate [extracellular] <=> sulfoacetate [periplasm]. sulfoaceate transport via diffusion (extracellular to periplasm), encoded by ompN [b1377] or ompC [b2215] or phoE [b0241] or ompF [b0929].
- D-tartrate [extracellular] <=> D-tartrate [periplasm]. D-tartrate transport via diffusion (extracellular to periplasm), encoded by ompN [b1377] or ompC [b2215] or phoE [b0241] or ompF [b0929].
- L-tartrate [extracellular] <=> L-tartrate [periplasm]. Tartrate transport via diffusion (extracellular to periplasm), encoded by phoE [b0241] or ompF [b0929] or ompN [b1377] or ompC [b2215].
- Taurine [extracellular] <=> Taurine [periplasm]. taurine transport via diffusion (extracellular to periplasm), encoded by phoE [b0241] or ompF [b0929] or ompN [b1377] or ompC [b2215].
- Thiocyanate [extracellular] <=> Thiocyanate [periplasm]. Thiocyanate transport via diffusion (extracellular to periplasm), encoded by phoE [b0241] or ompF [b0929] or ompN [b1377] or ompC [b2215].
- Thymidine [extracellular] <=> Thymidine [periplasm]. thymidine transport via diffusion (extracellular to periplasm), encoded by phoE [b0241] or ompF [b0929] or ompN [b1377] or ompC [b2215].
- Thiamin [extracellular] <=> Thiamin [periplasm]. Thiamine transport via diffusion (extracellular to periplasm), encoded by phoE [b0241] or ompF [b0929] or ompN [b1377] or ompC [b2215].
- L-Threonine O-3-phosphate [extracellular] <=> L-Threonine O-3-phosphate [periplasm]. phospho-L-threonine transport via diffusion (extracellular to periplasm), encoded by phoE [b0241] or ompF [b0929] or ompN [b1377] or ompC [b2215].
- L-Threonine [extracellular] <=> L-Threonine [periplasm]. L-threonine transport via diffusion (extracellular to periplasm), encoded by phoE [b0241] or ompF [b0929] or ompN [b1377] or ompC [b2215].
- Thymine [extracellular] <=> Thymine [periplasm]. thymine transport via diffusion (extracellular to periplasm), encoded by ompF [b0929] or ompN [b1377] or ompC [b2215] or phoE [b0241].
- Trimethylamine N-oxide [extracellular] <=> Trimethylamine N-oxide [periplasm]. Trimethylamine N-oxide transport via diffusion (extracellular to periplasm), encoded by phoE [b0241] or ompF [b0929] or ompN [b1377] or ompC [b2215].
- trimethylamine [extracellular] <=> trimethylamine [periplasm]. Trimethylamine transport via diffusion (extracellular to periplasm), encoded by phoE [b0241] or ompF [b0929] or ompN [b1377] or ompC [b2215].
- Trehalose [extracellular] <=> Trehalose [periplasm]. trehalose transport via diffusion (extracellular to periplasm), encoded by phoE [b0241] or ompF [b0929] or ompN [b1377] or ompC [b2215].
- L-Tryptophan [extracellular] <=> L-Tryptophan [periplasm]. L-tryptophan transport via diffusion (extracellular to periplasm), encoded by phoE [b0241] or ompF [b0929] or ompN [b1377] or ompC [b2215].
- Thiosulfate [extracellular] <=> Thiosulfate [periplasm]. thiosulfate transport via diffusion (extracellular to periplasm), encoded by phoE [b0241] or ompF [b0929] or ompN [b1377] or ompC [b2215].
- tetracycline [extracellular] <=> tetracycline [periplasm]. Tetracycline transport via diffusion (extracellular to periplasm), encoded by ompN [b1377] or ompC [b2215] or ompF [b0929] or phoE [b0241].
- tungstate [extracellular] <=> tungstate [periplasm]. tungstate transport via diffusion (extracellular to periplasm), encoded by ompC [b2215] or ompN [b1377] or phoE [b0241] or ompF [b0929].
- Tyramine [extracellular] <=> Tyramine [periplasm]. tyramine transport via diffusion (extracellular to periplasm), encoded by phoE [b0241] or ompF [b0929] or ompN [b1377] or ompC [b2215].
- Phosphotyrosine [extracellular] <=> Phosphotyrosine [periplasm]. phopho-L-tyrosine transport via diffusion (extracellular to periplasm), encoded by ompC [b2215] or phoE [b0241] or ompF [b0929] or ompN [b1377].
- L-Tyrosine [extracellular] <=> L-Tyrosine [periplasm]. L-tyrosine transport via diffusion (extracellular to periplasm), encoded by phoE [b0241] or ompF [b0929] or ompN [b1377] or ompC [b2215].
- UDP-N-acetyl-D-glucosamine [extracellular] <=> UDP-N-acetyl-D-glucosamine [periplasm]. UDP-N-acetyl-D-glucosamine transport via diffusion (extracellular to periplasm), encoded by phoE [b0241] or ompF [b0929] or ompN [b1377] or ompC [b2215].
- UDP-N-acetyl-D-galactosamine [extracellular] <=> UDP-N-acetyl-D-galactosamine [periplasm]. UDP-N-acetyl-D-galactosamine transport via diffusion (extracellular to periplasm), encoded by phoE [b0241] or ompF [b0929] or ompN [b1377] or ompC [b2215].
- UDPgalactose [extracellular] <=> UDPgalactose [periplasm]. UDPgalactose transport via diffusion (extracellular to periplasm), encoded by phoE [b0241] or ompF [b0929] or ompN [b1377] or ompC [b2215].
- UDP-D-glucuronate [extracellular] <=> UDP-D-glucuronate [periplasm]. UDP-D-glucuronate transport via diffusion (extracellular to periplasm), encoded by phoE [b0241] or ompF [b0929] or ompN [b1377] or ompC [b2215].
- UDPglucose [extracellular] <=> UDPglucose [periplasm]. UDPglucose transport via diffusion (extracellular to periplasm), encoded by phoE [b0241] or ompF [b0929] or ompN [b1377] or ompC [b2215].
- UMP [extracellular] <=> UMP [periplasm]. UMP transport via diffusion (extracellular to periplasm), encoded by ompF [b0929] or ompN [b1377] or ompC [b2215] or phoE [b0241].
- Uracil [extracellular] <=> Uracil [periplasm]. uracil transport via diffusion (extracellular to periplasm), encoded by phoE [b0241] or ompF [b0929] or ompN [b1377] or ompC [b2215].
- Urea [extracellular] <=> Urea [periplasm]. Urea transport via diffusion (extracellular to periplasm), encoded by phoE [b0241] or ompF [b0929] or ompN [b1377] or ompC [b2215].
- L-Valine [extracellular] <=> L-Valine [periplasm]. L-valine transport via diffusion (extracellular to periplasm), encoded by phoE [b0241] or ompF [b0929] or ompN [b1377] or ompC [b2215].
- Xanthine [extracellular] <=> Xanthine [periplasm]. xanthine transport via diffusion (extracellular to periplasm), encoded by phoE [b0241] or ompF [b0929] or ompN [b1377] or ompC [b2215].
- Xanthosine 5'-phosphate [extracellular] <=> Xanthosine 5'-phosphate [periplasm]. XMP transport via diffusion (extracellular to periplasm), encoded by phoE [b0241] or ompF [b0929] or ompN [b1377] or ompC [b2215].
- Xanthosine [extracellular] <=> Xanthosine [periplasm]. xanthosine transport via diffusion (extracellular to periplasm), encoded by phoE [b0241] or ompF [b0929] or ompN [b1377] or ompC [b2215].
- L-Xylulose [extracellular] <=> L-Xylulose [periplasm]. L-xylulose transport via diffusion (extracellular to periplasm), encoded by phoE [b0241] or ompF [b0929] or ompN [b1377] or ompC [b2215].
- D-Xylose [extracellular] <=> D-Xylose [periplasm]. D-xylose transport via diffusion (extracellular to periplasm), encoded by phoE [b0241] or ompF [b0929] or ompN [b1377] or ompC [b2215].
- Zinc [extracellular] <=> Zinc [periplasm]. zinc (Zn+2) transport via diffusion (extracellular to periplasm), encoded by phoE [b0241] or ompF [b0929] or ompN [b1377] or ompC [b2215].
- Mevalonate-5PP [cytoplasm] <=> Mevalonate-5PP [extracellular]. MEVPPt, no gene assigned.
- Coenzyme A [cytoplasm] <=> Coenzyme A [extracellular]. COAt, no gene assigned.
- 1-hydroxy-2-methyl-2-(E)-butenyl 4-diphosphate [cytoplasm] <=> 1-hydroxy-2-methyl-2-(E)-butenyl 4-diphosphate [extracellular]. h2mb4pt, no gene assigned.
- 4-(cytidine 5'-diphospho)-2-C-methyl-D-erythritol [cytoplasm] <=> 4-(Cytidine 5'-diphospho)-2-C-methyl-D-erythritol [extracellular]. 4c2met, no gene assigned.
- 1-deoxy-D-xylulose 5-phosphate [cytoplasm] <=> 1-Deoxy-D-xylulose 5-Phosphate [extracellular]. dxyl5pt, no gene assigned.
- Mevalonate [cytoplasm] <=> Mevalonate [extracellular]. MEVt, no gene assigned.
- 2-C-methyl-D-erythritol 2,4-cyclodiphosphate [cytoplasm] <=> 2-C-Methyl-D-erythritol 2,4-cyclodiphosphate [extracellular]. 2mecdpt, no gene assigned.
- GeranylGeranyl-PP [cytoplasm] <=> GeranylGeranyl-PP [extracellular]. GGDPt, no gene assigned.
- Farnesyl diphosphate [cytoplasm] <=> Farnesyl-PP [extracellular]. frdpt, no gene assigned.
- Acetoacetyl-CoA [cytoplasm] <=> Aceto-Acetyl-CoA [extracellular]. AACOAt, no gene assigned.
- 3-Hydroxy-3-methyl-glutaryl-CoA [cytoplasm] <=> 3-Hydroxy-3-methyl-glutaryl-CoA [extracellular]. HMGCOAt, no gene assigned.
- Bisabolene [cytoplasm] <=> Bisabolene [extracellular]. BISt, no gene assigned.
- Nicotinamide adenine dinucleotide [cytoplasm] <=> Nicotinamide adenine dinucleotide [extracellular]. NADt, no gene assigned.
- ATP [cytoplasm] <=> ATP [extracellular]. ADP/ATP transporter, no gene assigned.
- Dimethylallyl diphosphate [cytoplasm] <=> Dimethylallyl-PP [extracellular]. DMPPt, no gene assigned.
- Acetyl-CoA [cytoplasm] <=> Acetyl-CoA [extracellular]. ACCOAt, no gene assigned.
- Nicotinamide adenine dinucleotide phosphate - reduced [cytoplasm] <=> Nicotinamide adenine dinucleotide phosphate - reduced [extracellular]. NADPHt, no gene assigned.
- Isopentenol-P [cytoplasm] <=> Isopentenol-P [extracellular]. IPt, no gene assigned.
- Geranyl diphosphate [cytoplasm] <=> Geranyl-PP [extracellular]. grdpt, no gene assigned.
- Nicotinamide adenine dinucleotide - reduced [cytoplasm] <=> Nicotinamide adenine dinucleotide - reduced [extracellular]. NADHt, no gene assigned.
- Isopentenyl diphosphate [cytoplasm] <=> Isopentenol-PP [extracellular]. IPPt, no gene assigned.
- Nicotinamide adenine dinucleotide phosphate [cytoplasm] <=> Nicotinamide adenine dinucleotide phosphate [extracellular]. NADP transporter, no gene assigned.
- Limonene [cytoplasm] <=> Limonene [extracellular]. LIMt, no gene assigned.
- Mevalonate-5P [cytoplasm] <=> Mevalonate-5P [extracellular]. MEVPt, no gene assigned.
- Isopentenol [cytoplasm] <=> Isopentenol [extracellular]. IPOHt, no gene assigned.
- ADP [cytoplasm] <=> ADP [extracellular]. ADPt, no gene assigned.

Subsystem: Transport, Outer Membrane Porin